Shewanella_baltica_S14_bc11_testmultiplegenomes (TheMEMOLab/SalmonMicrobialGenomeAtlas_SMGA): Cell wall biosynthesis
Organism: Shewanella baltica
33 reactions and 30 genes.

- N-Acetyl-D-glucosamine(anhydrous)N-Acetylmuramyl-tripeptide + H2O -> L-alanine-D-glutamate-meso-2,6-diaminoheptanedioate + N-Acetyl-D-glucosamine(anhydrous)N-Acetylmuramic acid in the cytosol. N-Acetyl-D-glucosamine(anhydrous)N-Acetylmuramyl-tripeptide amidase, encoded by Shewanella_baltica_S14_bc11__testmultiplegenomes.RAST.CDS.430 or (Shewanella_baltica_S14_bc11__testmultiplegenomes.RAST.CDS.587 or Shewanella_baltica_S14_bc11__testmultiplegenomes.RAST.CDS.588).
- applipoprotein + phosphatidylethanolamine (dihexadecanoyl, n-C16:0) <-> 2-Acyl-sn-glycero-3-phosphoethanolamine (n-C16:0) + H+ + Lipoprotein in the cytosol. apolipoprotein N-acyltransferase (phosphatidylethanolamine, periplasm), encoded by Shewanella_baltica_S14_bc11__testmultiplegenomes.RAST.CDS.1068.
- applipoprotein + Phosphatidylglycerol (dihexadecanoyl, n-C16:0) <-> 2-Acyl-sn-glycero-3-phosphoglycerol (n-C16:0) + H+ + Lipoprotein in the cytosol. apolipoprotein N-acyltransferase (phosphatidylglycerol, periplasm), encoded by Shewanella_baltica_S14_bc11__testmultiplegenomes.RAST.CDS.1068.
- 1,6-anhydrous-N-Acetylmuramyl-tripeptide + H2O -> L-alanine-D-glutamate-meso-2,6-diaminoheptanedioate + 1,6-anhydrous-N-Acetylmuramate in the cytosol. anhydrous-N-Acetylmuramyl-tripeptide amidase, encoded by Shewanella_baltica_S14_bc11__testmultiplegenomes.RAST.CDS.430 or (Shewanella_baltica_S14_bc11__testmultiplegenomes.RAST.CDS.587 or Shewanella_baltica_S14_bc11__testmultiplegenomes.RAST.CDS.588).
- 1,6-anhydrous-N-Acetylmuramate + ATP + H2O -> N-acetylmuramate 6-phosphate + ADP + H+ in the cytosol. 1,6-anhydrous-N-Acetylmuramate kinase, encoded by Shewanella_baltica_S14_bc11__testmultiplegenomes.RAST.CDS.3339.
- 1,6-anhydrous-N-Acetylmuramyl-tetrapeptide + H2O -> L-alanine-D-glutamate-meso-2,6-diaminoheptanedioate-D-alanine + 1,6-anhydrous-N-Acetylmuramate in the cytosol. anhydrous-N-Acetylmuramyl-tetrapeptide amidase, encoded by Shewanella_baltica_S14_bc11__testmultiplegenomes.RAST.CDS.430 or (Shewanella_baltica_S14_bc11__testmultiplegenomes.RAST.CDS.588 or Shewanella_baltica_S14_bc11__testmultiplegenomes.RAST.CDS.587).
- L-alanine-D-glutamate-meso-2,6-diaminoheptanedioate-D-alanine + ATP + UDP-N-acetylmuramate -> ADP + H+ + phosphate + UDP-N-acetylmuramoyl-L-alanyl-D-gamma-glutamyl-meso-2,6-diaminopimelate-D-alanine in the cytosol. UDP-N-acetylmuramate:L-alanyl-gamma-D-glutamyl-meso-diaminopimelate-D-alanine ligase, encoded by Shewanella_baltica_S14_bc11__testmultiplegenomes.RAST.CDS.800.
- Acetyl-CoA + D-Glucosamine 1-phosphate -> N-Acetyl-D-glucosamine 1-phosphate + CoA + H+ in the cytosol. glucosamine-1-phosphate N-acetyltransferase (EC 2.3.1.157, 2.3.1.4), encoded by Shewanella_baltica_S14_bc11__testmultiplegenomes.RAST.CDS.4615 and Shewanella_baltica_S14_bc11__testmultiplegenomes.RAST.CDS.4615.
- ATP + Ammonium + Undecaprenyl-diphospho-N-acetylmuramoyl-(N-acetylglucosamine)-L-alanyl-D-glutamyl-L-lysyl-D-alanyl-D-alanine -> ADP + H+ + phosphate + Undecaprenyl-diphospho-N-acetylmuramoyl-(N-acetylglucosamine)-L-alanyl-D-glutaminyl-L-lysyl-D-alanyl-D-alanine in the cytosol. glutamine synthetase (uaaAgld) (EC 6.3.1.2), encoded by Shewanella_baltica_S14_bc11__testmultiplegenomes.RAST.CDS.4276 or Shewanella_baltica_S14_bc11__testmultiplegenomes.RAST.CDS.2143.
- Glycerol 3-phosphate + fa6coa,Iso-C16:0 CoA Isohexadecanoyl-CoA <-> 1-hexadecanoyl-sn-glycerol 3-phosphate + CoA in the cytosol. Hexadecanoyl(palmitoyl)-glycerol-3-phosphate O-acyltransferase, encoded by Shewanella_baltica_S14_bc11__testmultiplegenomes.RAST.CDS.4443.
- H2O + two disacharide linked murein units, pentapeptide crosslinked tetrapeptide (A2pm->D-ala) (middle of chain) <-> D-alanine + two disacharide linked murein units, tetrapeptide corsslinked tetrapeptide (A2pm->D-ala) (middle of chain) in the cytosol. murein D,D-carboxypeptidase (murein5px4p) (periplasm), encoded by Shewanella_baltica_S14_bc11__testmultiplegenomes.RAST.CDS.2307 or Shewanella_baltica_S14_bc11__testmultiplegenomes.RAST.CDS.1054.
- H2O + two linked disacharide pentapeptide and tetrapeptide murein units (uncrosslinked, middle of chain) <-> D-alanine + two linked disacharide tetrapeptide murein units (uncrosslinked, middle of chain) in the cytosol. murein D,D-carboxypeptidase (murein5p4p) (periplasm), encoded by Shewanella_baltica_S14_bc11__testmultiplegenomes.RAST.CDS.1054 or Shewanella_baltica_S14_bc11__testmultiplegenomes.RAST.CDS.2307.
- H2O + three disacharide linked murein units (tetrapeptide crosslinked tetrapeptide (A2pm->D-ala) & tetrapeptide corsslinked tetrapepti... <Preview truncated at 128 characters> <-> three disacharide linked murein units (tetrapeptide crosslinked tetrapeptide (A2pm->D-ala), one uncrosslinked tetrapaptide) (mid... <Preview truncated at 128 characters> in the cytosol. murein D,D-endopeptidase (murein4px4px4p) (periplasm), encoded by Shewanella_baltica_S14_bc11__testmultiplegenomes.RAST.CDS.2307 or Shewanella_baltica_S14_bc11__testmultiplegenomes.RAST.CDS.1054.
- D-Glucosamine 1-phosphate <-> D-Glucosamine 6-phosphate in the cytosol. phosphoglucosamine mutase (EC 5.4.2.10), encoded by Shewanella_baltica_S14_bc11__testmultiplegenomes.RAST.CDS.1090 or Shewanella_baltica_S14_bc11__testmultiplegenomes.RAST.CDS.1472.
- Glycerol 3-phosphate + Stearoyl-CoA (n-C18:0CoA) -> 1-octadecanoyl-sn-glycerol 3-phosphate + CoA in the cytosol. Stearoyl-glycerol-3-phosphate O-acyltransferase, encoded by Shewanella_baltica_S14_bc11__testmultiplegenomes.RAST.CDS.4443.
- Glycerol 3-phosphate + Tetradecanoyl-CoA (n-C14:0CoA) <-> 1-tetradecanoyl-sn-glycerol 3-phosphate + CoA in the cytosol. Tetradecanoyl-CoA(myristoyl)-glycerol-3-phosphate O-acyltransferase, encoded by Shewanella_baltica_S14_bc11__testmultiplegenomes.RAST.CDS.4443.
- dTDP-4-dehydro-6-deoxy-alpha-D-glucose(2-) -> dTDP-4-dehydro-6-deoxy-L-mannose(2-) in the cytosol. DTDP-4-Dehydrorhamnose 3, 5-Epimerase (EC 5.1.3.13), encoded by Shewanella_baltica_S14_bc11__testmultiplegenomes.RAST.CDS.1478.
- GDP-L-rhamnose + NADP+ <-> GDP-4-oxo-L-rhamnose + H+ + NADPH in the cytosol. dTDP-6-deoxy-L-mannose:NADP+ 4-oxidoreductase, encoded by Shewanella_baltica_S14_bc11__testmultiplegenomes.RAST.CDS.3047 or Shewanella_baltica_S14_bc11__testmultiplegenomes.RAST.CDS.4130.
- D-Alanyl-D-alanine + ATP + UDP-N-acetylmuramoyl-L-alanyl-gamma-D-glutamyl-L-lysine <-> ADP + H+ + phosphate + UDP-N-acetylmuramoyl-L-alanyl-gamma-D-glutamyl-L-lysyl-D-alanyl-D-alanine in the cytosol. UDP-N-acetylmuramoyl-L-alanyl-D-glutamyl-L-lysine:alanyl-D-alanine, encoded by Shewanella_baltica_S14_bc11__testmultiplegenomes.RAST.CDS.4172.
- UDP-N-acetylmuramoyl-L-alanyl-gamma-D-glutamyl-L-lysyl-D-alanyl-D-alanine + Undecaprenyl phosphate -> Undecaprenyl-diphospho-N-acetylmuramoyl-L-alanyl-gamma-D-glutamyl-L-lysyl-D-alanyl-D-alanine + UMP in the cytosol. phospho-N-acetylmuramoyl-pentapeptide-transferase (gamma-glutamate) (EC 2.7.8.13), encoded by Shewanella_baltica_S14_bc11__testmultiplegenomes.RAST.CDS.4171.
- Undecaprenyl-diphospho-N-acetylmuramoyl-L-alanyl-gamma-D-glutamyl-L-lysyl-D-alanyl-D-alanine + UDP-N-acetyl-alpha-D-glucosamine(2-) -> H+ + Undecaprenyl-diphospho-N-acetylmuramoyl-(N-acetylglucosamine)-L-alanyl-gamma-D-glutamyl-L-lysyl-D-alanyl-D-alanine + UDP in the cytosol. UDP-N-acetylglucosamine-N-acetylmuramyl-(pentapeptide)pyrophosphoryl-undecaprenol N-acetylglucosamine transferase (EC 2.4.1.227), encoded by Shewanella_baltica_S14_bc11__testmultiplegenomes.RAST.CDS.4168.
- ATP + Ammonium + Undecaprenyl-diphospho-N-acetylmuramoyl-(N-acetylglucosamine)-L-alanyl-gamma-D-glutamyl-L-lysyl-D-alanyl-D-alanine -> ADP + H+ + phosphate + Undecaprenyl-diphospho-N-acetylmuramoyl-(N-acetylglucosamine)-L-alanyl-D-isoglutaminyl-L-lysyl-D-alanyl-D-alanine in the cytosol. glutamine synthetase (uaaGgla) (EC 6.3.1.2, 6.3.5.-), encoded by Shewanella_baltica_S14_bc11__testmultiplegenomes.RAST.CDS.4276 or Shewanella_baltica_S14_bc11__testmultiplegenomes.RAST.CDS.2143.
- H+ + NADPH + UDP-N-acetyl-3-O-(1-carboxyvinyl)-D-glucosamine -> NADP+ + UDP-N-acetylmuramate in the cytosol. UDP-N-acetylenolpyruvoylglucosamine reductase (EC 1.3.1.98), encoded by Shewanella_baltica_S14_bc11__testmultiplegenomes.RAST.CDS.194.
- L-alanine + ATP + UDP-N-acetylmuramate -> ADP + H+ + phosphate + UDP-N-acetylmuramoyl-L-alanine in the cytosol. UDP-N-acetylmuramoyl-L-alanine synthetase (EC 6.3.2.8), encoded by Shewanella_baltica_S14_bc11__testmultiplegenomes.RAST.CDS.4167.
- ATP + D-Glutamate + UDP-N-acetylmuramoyl-L-alanine -> ADP + H+ + phosphate + UDP-N-acetylmuramoyl-L-alanyl-D-glutamate in the cytosol. UDP-N-acetylmuramoyl-L-alanyl-D-glutamate synthetase (EC 6.3.2.9), encoded by Shewanella_baltica_S14_bc11__testmultiplegenomes.RAST.CDS.4170.
- meso-2,6-Diaminoheptanedioate + ATP + UDP-N-acetylmuramoyl-L-alanyl-D-glutamate -> ADP + H+ + phosphate + UDP-N-acetylmuramoyl-L-alanyl-D-gamma-glutamyl-meso-2,6-diaminopimelate in the cytosol. UDP-N-acetylmuramoyl-L-alanyl-D-glutamyl-meso-2,6-diaminopimelate synthetase (EC 6.3.2.13), encoded by Shewanella_baltica_S14_bc11__testmultiplegenomes.RAST.CDS.4173.
- D-Alanyl-D-alanine + ATP + UDP-N-acetylmuramoyl-L-alanyl-D-gamma-glutamyl-meso-2,6-diaminopimelate -> ADP + H+ + phosphate + UDP-N-acetylmuramoyl-L-alanyl-D-glutamyl-meso-2,6-diaminopimeloyl-D-alanyl-D-alanine in the cytosol. UDP-N-acetylmuramoyl-L-alanyl-D-glutamyl-meso-2,6-diaminopimeloyl-D-alanyl-D-alanine synthetase (EC 6.3.2.10), encoded by Shewanella_baltica_S14_bc11__testmultiplegenomes.RAST.CDS.4172.
- Undecaprenyl phosphate + UDP-N-acetylmuramoyl-L-alanyl-D-glutamyl-meso-2,6-diaminopimeloyl-D-alanyl-D-alanine -> Undecaprenyl-diphospho-N-acetylmuramoyl-L-alanyl-D-glutamyl-meso-2,6-diaminopimeloyl-D-alanyl-D-alanine + UMP in the cytosol. phospho-N-acetylmuramoyl-pentapeptide-transferase (meso-2,6-diaminopimelate) (EC 2.7.8.13), encoded by Shewanella_baltica_S14_bc11__testmultiplegenomes.RAST.CDS.4171.
- UDP-N-acetyl-alpha-D-glucosamine(2-) + Undecaprenyl-diphospho-N-acetylmuramoyl-L-alanyl-D-glutamyl-meso-2,6-diaminopimeloyl-D-alanyl-D-alanine -> H+ + Undecaprenyl-diphospho-N-acetylmuramoyl-(N-acetylglucosamine)-L-ala-D-glu-meso-2,6-diaminopimeloyl-D-ala-D-ala + UDP in the cytosol. UDP-N-acetylglucosamine-N-acetylmuramyl-(pentapeptide)pyrophosphoryl-undecaprenol N-acetylglucosamine transferase (EC 2.4.1.227), encoded by Shewanella_baltica_S14_bc11__testmultiplegenomes.RAST.CDS.4168.
- ATP + Ammonium + Undecaprenyl-diphospho-N-acetylmuramoyl-(N-acetylglucosamine)-L-ala-D-glu-meso-2,6-diaminopimeloyl-D-ala-D-ala -> ADP + H+ + phosphate + Undecaprenyl-diphospho-N-acetylmuramoyl-(N-acetylglucosamine)-L-alanyl-D-glutaminyl-meso-2,6-diaminopimeloyl-D-alanyl-D-alanine in the cytosol. glutamine synthetase (uaagmda) (EC 6.3.1.2), encoded by Shewanella_baltica_S14_bc11__testmultiplegenomes.RAST.CDS.2143 or Shewanella_baltica_S14_bc11__testmultiplegenomes.RAST.CDS.4276.
- Peptidoglycan polymer (n-1 subunits) + H+ + Undecaprenyl-diphospho-N-acetylmuramoyl-(N-acetylglucosamine)-L-ala-D-glu-meso-2,6-diaminopimeloyl-D-ala-D-ala -> Peptidoglycan polymer (n subunits) + CO2 + Undecaprenyl diphosphate in the cytosol. Peptidoglycan subunit synthesis, encoded by Shewanella_baltica_S14_bc11__testmultiplegenomes.RAST.CDS.73 or Shewanella_baltica_S14_bc11__testmultiplegenomes.RAST.CDS.618 or Shewanella_baltica_S14_bc11__testmultiplegenomes.RAST.CDS.72 or Shewanella_baltica_S14_bc11__testmultiplegenomes.RAST.CDS.257.
- H2O + Undecaprenyl diphosphate -> H+ + phosphate + Undecaprenyl phosphate in the cytosol. undecaprenyl-diphosphatase, encoded by Shewanella_baltica_S14_bc11__testmultiplegenomes.RAST.CDS.3355.
- 2-Octaprenyl-6-methoxy-1,4-benzoquinone + S-Adenosyl-L-methionine -> 2-Octaprenyl-3-methyl-6-methoxy-1,4-benzoquinone + S-Adenosyl-L-homocysteine + H+ in the cytosol. URFGTT (EC 2.1.1.163, 2.1.1.201), encoded by Shewanella_baltica_S14_bc11__testmultiplegenomes.RAST.CDS.4147.